reduced_model_S1 (LewisLabUCSD/iCHO3K): EXTRACELLULAR EXCHANGE
Organism: an organism or community that the file does not name
242 reactions.

Boundary reactions, extracellular space, both ways: cholesteryl docosahexanoate, cholesterol-ester (22:6, delta 4,7,10,13,16,19); 11-deoxycortisol; 11-deoxycorticosterone; 17alpha-hydroxypregnenolone; 1-alpha,25-dihydroxyvitamin d3; 3-Hydroxydecanedioic acid; 7-ketolithocholate; 5alpha-pregnane-3,20-dione; 2-methoxyestrone; 2-methoxyestradiol-17beta; chenodeoxycholic acid-3glucuronide, cdca-3g; 17alpha-hydroxypregnenolone sulfate; 11-Dehydro-thromboxane B2; 5alpha-androstane-3alpha,17beta-diol; allopregnanolone; 7,8-dihydrobiopterin; 5,15-dihete; deoxycholic acid-24glucuronide, cda-24g; dopamine-3-o-glucuronide; dopamine-4-o-glucuronide; 16alpha-hydroxydehydroepiandrosterone; 5-s-cysteinylglycine dopa; glutarate; ldl (low-density lipoprotein); ldl-remnant (low-density lipoprotein); homovanillate; lithocholic acid-24glucuronide, cdca-24g; lithocholic acid-3glucuronide, cdca-3g; n-acetylneuraminate; n-acetylneuraminosyl-d-galactosyl-n-acetyl-d-galactosaminyl-(n-acetylneuraminosyl)-d-galactosyl-d-glucosylceramide dianion; gd2; gm1b; keto-phenylpyruvate; pregnenolone; 5beta-cholestane-3alpha,7alpha,26-triol; 10-formyltetrahydrofolate; 10-formyltetrahydrofolate-[glu](7); 1 methylnicotinamide c7h9n2o; 2 hydroxybutyrate c4h7o3; 2-hydroxyphenylacetate; 3,4-dihydroxyphenylethyleneglycol; 3,4-dihydroxy-l-phenylalanine; L-Dopa; 3',5'-cyclic gmp; 4-aminobutanoate; 4-aminobutanal; 4hdebrisoquine c; trans 4 hydroxy l proline c5h9no3; 4-methylpentanal; 4mtolbutamide c; 5alpha-dihydrotestosterone glucuronide; 5-formyltetrahydrofolate; 5-methyltetrahydrofolate; heptaglutamyl folate (dhf); heptaglutamyl folate (thf); Acetone; n-acetyl-d-glucosamine; adp c10h12n5o10p2; 1-alkyl 2-lysoglycerol 3-phosphocholine; beta-alanine; d-alanyl-d-alanine; aldstrn c; androsterone glucuronide; antipyrene c; aquacob(iii)alamin; l-arabinose; l-argininium(1+); d-aspartate(1-); (r)-3-hydroxybutanoate; bilirubin beta-diglucuronide; biocyt c; biotin; beta-tocopherol; (5z,9e,14z)-(8xi,11r,12s)-11,12-epoxy-8-hydroxyicosa-5,9,14-trienoate; camp c10h11n5o6p; alloxan; alpha-Cehc; gama-carboxyethyl-hydroxychroman; hypothiocyanite; hypochlorous acid; alpha-cehc-glucuronide; gama-cehc-glucuronide; chloride; cmp c9h12n3o8p; carbon monoxide; coumarin; 2h-1-benzopyran-2-one; coproporphyrinogen i; creatine cytosol; cervonic acid, c22:6 n-3; chondroitin sulfate e (galnac4,6dis-glca) proteoglycan; hydrogen cyanide; deoxycholate; debrisoquine c; dgmp c10h12n5o7p; dgtp c10h12n5o13p3; 3alpha,7alpha-dihydroxy-5beta-cholestanate; 7,8-dihydrofolate; digalactosylceramidesulfate; dmantipyrine c; 2,6 dimethylheptanoyl carnitine; ebastine c; hydroxylated ebastine; 17beta-estradiol 3-glucosiduronic acid; 16-glucuronide-estriol; estrone 3-glucosiduronic acid; ethanol; fmn c17h19n4o9p; iv3-a-neuac,iii3-a-fuc-nlc4cer; iv3-a-neu5ac,iii4-a-fuc-lc4cer; (gal)4 (glc)1 (glcnac)3 (lfuc)3 (cer)1 (13 - 14); gal-glcnac-gal globoside; (gal)4 (glc)1 (glcnac)2 (lfuc)1 (cer)1 (14); galactitol; d-glucosamine; d-glucuronate; gamma-glutamyl-beta-cyanoalanine; glycine betaine; (s)-glycerate; glycylglycine c4h8n2o3; glycylleucine; glycylproline; glycylsarcosine; gq1balpha; oxidized glutathione; gtp c10h12n5o14p3; guanine; apoa1; chitobiose; 3-keto-beta-d-galactose; lactose-6p; galactosylglycerol; 3-ketolactose; uroporphyrinogen i(8-); gamma-glutamyl-3-aminopropiononitrile; gm4-pool; gm2-pool; gm1-pool; lithocholate; prostaglandin a2; prostaglandin e3; umbelliferone; 7-hydroxy-2h-1-benzopyran-2-one; l-histidine; hypoxanthine; iodide; l-iduronate; idp c10h11n4o11p2; l-isoleucine; imp c10h11n4o8p; indole 3 acetate c10h8no2; keratan sulfate i; (r)-lactate.
Boundary reactions, extracellular space, both ways: l-cystine; leukotriene b4(1-); leukotriene c4 er; leucylleucine; limnen c; l-kynurenine; Linoleic Acid; maltoheptaose; d-mannose; l-methionine; n-acetyl-beta-d-glucosaminyl-1,2-alpha-d-mannosyl-1,3-(n-acetyl-beta-d-glucosaminyl-1,2-alpha-d-mannosyl-1,6)-(n-acetyl-beta-d-glucosaminyl-1,4)-beta-d-mannosyl-1,4-n-acetyl-beta-d-glucosaminyl-r; nicotinamide; naphthalene; o2; 9-o-acetylated gd3; 9-o-acetylated gt3; hydroxide ion ho; naphthalene epoxide; oxalate; 1-alkyl 2-acteylglycerol 3-phosphocholine; peptidyl-l-lysine; perillyl alcohol; phytanic acid; l-prolinylglycine; prostaglandin-b1; 5-phospho-alpha-d-ribose 1-diphosphate; ubiquinone-10; all-trans-retinol; retinoate; d-ribose; riboflavin c17h20n4o6; pa6; (s)-3-sulfonatolactate(2-); triglyceride; d-tagatose; taurodeoxycholate; thiamin monophosphate; thiamin triphosphate c12h16n4o10p3s; l-threonine; thymine c5h6n2o2; l-thyroxine; tolbutamide c; triiodothyronine; l-tryptophan; testosterone 3-glucosiduronic acid; ump c9h11n2o9p; uracil; urate c5h4n4o3; urea ch4n2o; Uridine 5'-triphosphate; l-valine; calciol; (+)-vitamin d3; omega hydroxy dodecanoate (n-c12:0); omega hydroxy tetradecanoate (n-c14:0); cholesterol ester; choline c5h14no; cholate c; 1-timnodnoyl-cholesterol, cholesterol-ester (20:5, delta 5,8,11,14,17); 1-gamma-linolenoyl-cholesterol, cholesterol-ester (18:3, delta 6, 9, 12); 7alpha,12alpha-dihydroxycholest-4-en-3-one; 17alpha-hydroxyprogesterone; 5alpha-androstane-3,17-dione; androst-4-ene-3,17-dione; n(1)-acetylspermidine; 2-hydroxyestradiol-17beta; cholic acid-24glucuronide, ca-24g; chenodeoxycholic acid-24glucuronide, cdca-24g; 5-s-glutathionyl-dopamine; 21-hydroxyallopregnanolone; (+-)-5-hydroxy-6e,8z,11z,14z,17z-eicosapentaenoic acid; 18r-hydroxy-5z,8z,11z,14z,16e-eicosapentaenoic acid; deoxycholic acid-3glucuronide, cda-3g; hyocholic acid-24glucuronide, hca-24g; hyocholic acid-6glucuronide, hca-6g; hyodeoxycholic acid-24glucuronide, hdca-24g; hyodeoxycholic acid-6glucuronide, hdca-6g; n-acetyl-d-galactosamine; hdl (high-density lipoprotein); hdl-remnant (high-density lipoprotein); pregnenolone sulfate; 3-Hydroxy-Adipate; 7z,10z-hexadecadienoic acid; 3-hydroxy butyryl carnitine; 3-hydroxydodecanoylcarnitine; 3-hydroxydecanoylcarnitine; 3-hydroxyhexadecanoylcarnitine; 3-hydroxy-tetradecanoyl carnitine; tiglyl carnitine; (e)-2-methylbut-2-enoyl carnitin; isovaleryl carnitine; (z,z,z)-7,10,13-hexadecatrienoic acid; trans-delta-2-heptadecanoic acid; trans,cis,cis-2,11,14-eicosatrienoic acid.